De Novo Triacylglycerol Biosynthesis TG(20:0/21:0/i-13:0) (SMP0105531, PW106572)

Organism: Rattus norvegicus
Category: Metabolic

Description:
A triglyceride (TG, triacylglycerol, TAG, or triacylglyceride) is an ester derived from glycerol and three fatty acids. Triglycerides are the main constituents of body fat in humans and other animals, as well as vegetable fat. They are also present in the blood to enable the bidirectional transference of adipose fat and blood glucose from the liver, and are a major component of human skin oils (Wikipedia). De novo biosynthesis of triglycerides is also known as the phosphatidic acid pathway, and it is mainly associated with the liver and adipose tissue. All membrane-localized enzymes are coloured dark green in the image. First, dihydroxyacetone phosphate (or glycerone phosphate) from glycolysis is used by the cytosolic enzyme glycerol-3-phosphate dehydrogenase [NAD(+)] to synthesize sn-glycerol 3-phosphate. Second, the mitochondrial outer membrane enzyme glycerol-3-phosphate acyltransferase esterifies an acyl-group to the sn-1 position of sn-glycerol 3-phosphate to form 1-acyl-sn-glycerol 3-phosphate (lysophosphatidic acid or LPA). The next three steps are localized to the endoplasmic reticulum membrane. The enzyme 1-acyl-sn-glycerol-3-phosphate acyltransferase converts LPA into phosphatidic acid (1,2-diacyl-sn-glycerol 3-phosphate) by esterifying an acyl-group to the sn-2 position of the glycerol backbone. Next, magnesium-dependent phosphatidate phosphatase catalyzes the conversion of phosphatidic acid into diacylglycerol. Last, the enzyme diacylglycerol O-acyltransferase synthesizes triacylglycerol from diacylglycerol and a fatty acyl-CoA.

Steps:
1. NADH + Dihydroxyacetone phosphate + Hydrogen Ion => NAD + Glycerol 3-phosphate; catalysed by Glycerol-3-phosphate dehydrogenase [NAD(+)], cytoplasmic (Gpd1l)
2. Eicosanoyl-CoA + Glycerol 3-phosphate => Coenzyme A + LPA(20:0/0:0); catalysed by Glycerol-3-phosphate acyltransferase 2, mitochondrial (Gpat2)
3. Transport: LPA(20:0/0:0) [Mitochondrial Outer Membrane] => LPA(20:0/0:0) [Endoplasmic Reticulum Membrane]
4. LPA(20:0/0:0) + Heneicosanoyl-CoA => Coenzyme A + PA(20:0/21:0); catalysed by 1-acylglycerol-3-phosphate O-acyltransferase 1
5. Water + PA(20:0/21:0) => DG(20:0/21:0/0:0) + Phosphate; catalysed by Lipin 2
6. Isotridecanoyl-CoA + DG(20:0/21:0/0:0) => Coenzyme A + TG(20:0/21:0/i-13:0); catalysed by Diacylglycerol O-acyltransferase (Dgat1)

Linked pathways:
Glycolysis via Dihydroxyacetone phosphate

Proteins:
Glycerol-3-phosphate dehydrogenase [NAD(+)] (Gpd1l, D3ZAP9); Glycerol-3-phosphate acyltransferase 2, mitochondrial (Gpat2, D3ZI76); 1-acylglycerol-3-phosphate O-acyltransferase 1; Lipin 2; Diacylglycerol O-acyltransferase 1 (Dgat1, Q9ERM3)

Metabolites:
Coenzyme A; DG(20:0/21:0/0:0); Dihydroxyacetone phosphate; Eicosanoyl-CoA; Glycerol 3-phosphate; Heneicosanoyl-CoA; Hydrogen Ion; Isotridecanoyl-CoA; LPA(20:0/0:0); NAD; NADH; PA(20:0/21:0); Phosphate; TG(20:0/21:0/i-13:0); Water